Metabolic pathways - Francisella tularensis subsp. holarctica LVS (part 1 of 5)
KEGG pathway ftl01100
Organism: Francisella tularensis subsp. holarctica LVS (Prokaryotes > Bacteria > other Gammaproteobacteria > Francisella)
Projected from a reference pathway through KEGG orthologs, so not all of it need apply to this organism.
Class: Pathway map

Fatty acid biosynthesis, elongation (module M00083, complete in this genome)
Step 1: Acetyl-[acyl-carrier protein] + Malonyl-[acyl-carrier protein] <=> Acetoacetyl-[acp]. Acetyl-[acyl-carrier protein] + Malonyl-[acyl-carrier protein] <=> Acetoacetyl-[acp] + CO2 + Acyl-carrier protein (R04355, EC 2.3.1.179). Catalysed by 3-oxoacyl-[acyl-carrier-protein] synthase II: FTL_1137.
Step 2: Acetoacetyl-[acp] <=> (3R)-3-Hydroxybutanoyl-[acyl-carrier protein]. (3R)-3-Hydroxybutanoyl-[acyl-carrier protein] + NADP+ <=> Acetoacetyl-[acp] + NADPH + H+ (R04533, EC 1.1.1.100). Catalysed by 3-oxoacyl-[acyl-carrier protein] reductase: FTL_1139, FTL_1245.
Step 3: (3R)-3-Hydroxybutanoyl-[acyl-carrier protein] <=> But-2-enoyl-[acyl-carrier protein]. (3R)-3-Hydroxybutanoyl-[acyl-carrier protein] <=> But-2-enoyl-[acyl-carrier protein] + H2O (R04428, EC 4.2.1.59). Catalysed by 3-hydroxyacyl-[acyl-carrier-protein] dehydratase: FTL_0538.
Step 4: But-2-enoyl-[acyl-carrier protein] <=> Butyryl-[acp]. Butyryl-[acp] + NAD+ <=> But-2-enoyl-[acyl-carrier protein] + NADH + H+ (R04429, EC 1.3.1.9). Catalysed by enoyl-[acyl-carrier protein] reductase I: FTL_1442. Alternatively: Butyryl-[acp] + NADP+ <=> But-2-enoyl-[acyl-carrier protein] + NADPH + H+ (R04430, EC 1.3.1.10). Catalysed by enoyl-[acyl-carrier protein] reductase I: FTL_1442.
Step 5: Butyryl-[acp] + Malonyl-[acyl-carrier protein] <=> 3-Oxohexanoyl-[acp]. Butyryl-[acp] + Malonyl-[acyl-carrier protein] <=> 3-Oxohexanoyl-[acp] + CO2 + Acyl-carrier protein (R04952, EC 2.3.1.179). Catalysed by 3-oxoacyl-[acyl-carrier-protein] synthase II: FTL_1137.
Step 6: 3-Oxohexanoyl-[acp] <=> (3R)-3-Hydroxyhexanoyl-[acyl-carrier protein]. (3R)-3-Hydroxyhexanoyl-[acyl-carrier protein] + NADP+ <=> 3-Oxohexanoyl-[acp] + NADPH + H+ (R04953, EC 1.1.1.100). Catalysed by 3-oxoacyl-[acyl-carrier protein] reductase: FTL_1139, FTL_1245.
Step 7: (3R)-3-Hydroxyhexanoyl-[acyl-carrier protein] <=> trans-Hex-2-enoyl-[acp]. (3R)-3-Hydroxyhexanoyl-[acyl-carrier protein] <=> trans-Hex-2-enoyl-[acp] + H2O (R04954, EC 4.2.1.59). Catalysed by 3-hydroxyacyl-[acyl-carrier-protein] dehydratase: FTL_0538.
Step 8: trans-Hex-2-enoyl-[acp] <=> Hexanoyl-[acp]. Hexanoyl-[acp] + NAD+ <=> trans-Hex-2-enoyl-[acp] + NADH + H+ (R04955, EC 1.3.1.9). Catalysed by enoyl-[acyl-carrier protein] reductase I: FTL_1442. Alternatively: Hexanoyl-[acp] + NADP+ <=> trans-Hex-2-enoyl-[acp] + NADPH + H+ (R04956, EC 1.3.1.10). Catalysed by enoyl-[acyl-carrier protein] reductase I: FTL_1442.
Step 9: Hexanoyl-[acp] + Malonyl-[acyl-carrier protein] <=> 3-Oxooctanoyl-[acp]. Hexanoyl-[acp] + Malonyl-[acyl-carrier protein] <=> 3-Oxooctanoyl-[acp] + CO2 + Acyl-carrier protein (R04957, EC 2.3.1.179). Catalysed by 3-oxoacyl-[acyl-carrier-protein] synthase II: FTL_1137.
Step 10: 3-Oxooctanoyl-[acp] <=> (3R)-3-Hydroxyoctanoyl-[acyl-carrier protein]. (3R)-3-Hydroxyoctanoyl-[acyl-carrier protein] + NADP+ <=> 3-Oxooctanoyl-[acp] + NADPH + H+ (R04536, EC 1.1.1.100). Catalysed by 3-oxoacyl-[acyl-carrier protein] reductase: FTL_1139, FTL_1245.
Step 11: (3R)-3-Hydroxyoctanoyl-[acyl-carrier protein] <=> trans-Oct-2-enoyl-[acp]. (3R)-3-Hydroxyoctanoyl-[acyl-carrier protein] <=> trans-Oct-2-enoyl-[acp] + H2O (R04537, EC 4.2.1.59). Catalysed by 3-hydroxyacyl-[acyl-carrier-protein] dehydratase: FTL_0538.
Step 12: trans-Oct-2-enoyl-[acp] <=> Octanoyl-[acp]. Octanoyl-[acp] + NAD+ <=> trans-Oct-2-enoyl-[acp] + NADH + H+ (R04958, EC 1.3.1.9). Catalysed by enoyl-[acyl-carrier protein] reductase I: FTL_1442. Alternatively: Octanoyl-[acp] + NADP+ <=> trans-Oct-2-enoyl-[acp] + NADPH + H+ (R04959, EC 1.3.1.10). Catalysed by enoyl-[acyl-carrier protein] reductase I: FTL_1442.
Step 13: Octanoyl-[acp] + Malonyl-[acyl-carrier protein] <=> 3-Oxodecanoyl-[acp]. Octanoyl-[acp] + Malonyl-[acyl-carrier protein] <=> 3-Oxodecanoyl-[acp] + CO2 + Acyl-carrier protein (R04960, EC 2.3.1.179). Catalysed by 3-oxoacyl-[acyl-carrier-protein] synthase II: FTL_1137.
Step 14: 3-Oxodecanoyl-[acp] <=> (3R)-3-Hydroxydecanoyl-[acyl-carrier protein]. (3R)-3-Hydroxydecanoyl-[acyl-carrier protein] + NADP+ <=> 3-Oxodecanoyl-[acp] + NADPH (R04534, EC 1.1.1.100). Catalysed by 3-oxoacyl-[acyl-carrier protein] reductase: FTL_1139, FTL_1245.
Step 15: (3R)-3-Hydroxydecanoyl-[acyl-carrier protein] <=> trans-Dec-2-enoyl-[acp]. (3R)-3-Hydroxydecanoyl-[acyl-carrier protein] <=> trans-Dec-2-enoyl-[acp] + H2O (R04535, EC 4.2.1.59). Catalysed by 3-hydroxyacyl-[acyl-carrier-protein] dehydratase: FTL_0538.
Step 16: trans-Dec-2-enoyl-[acp] <=> Decanoyl-[acp]. Decanoyl-[acp] + NAD+ <=> trans-Dec-2-enoyl-[acp] + NADH + H+ (R04961, EC 1.3.1.9). Catalysed by enoyl-[acyl-carrier protein] reductase I: FTL_1442. Alternatively: Decanoyl-[acp] + NADP+ <=> trans-Dec-2-enoyl-[acp] + NADPH + H+ (R04962, EC 1.3.1.10). Catalysed by enoyl-[acyl-carrier protein] reductase I: FTL_1442.
Step 17: Decanoyl-[acp] + Malonyl-[acyl-carrier protein] <=> 3-Oxododecanoyl-[acp]. Decanoyl-[acp] + Malonyl-[acyl-carrier protein] <=> 3-Oxododecanoyl-[acp] + CO2 + Acyl-carrier protein (R04963, EC 2.3.1.179). Catalysed by 3-oxoacyl-[acyl-carrier-protein] synthase II: FTL_1137.
Step 18: 3-Oxododecanoyl-[acp] <=> (3R)-3-Hydroxydodecanoyl-[acyl-carrier protein]. (3R)-3-Hydroxydodecanoyl-[acyl-carrier protein] + NADP+ <=> 3-Oxododecanoyl-[acp] + NADPH + H+ (R04964, EC 1.1.1.100). Catalysed by 3-oxoacyl-[acyl-carrier protein] reductase: FTL_1139, FTL_1245.
Step 19: (3R)-3-Hydroxydodecanoyl-[acyl-carrier protein] <=> trans-Dodec-2-enoyl-[acp]. (3R)-3-Hydroxydodecanoyl-[acyl-carrier protein] <=> trans-Dodec-2-enoyl-[acp] + H2O (R04965, EC 4.2.1.59). Catalysed by 3-hydroxyacyl-[acyl-carrier-protein] dehydratase: FTL_0538.
Step 20: trans-Dodec-2-enoyl-[acp] <=> Dodecanoyl-[acyl-carrier protein]. Dodecanoyl-[acyl-carrier protein] + NAD+ <=> trans-Dodec-2-enoyl-[acp] + NADH + H+ (R04724, EC 1.3.1.9). Catalysed by enoyl-[acyl-carrier protein] reductase I: FTL_1442. Alternatively: Dodecanoyl-[acyl-carrier protein] + NADP+ <=> trans-Dodec-2-enoyl-[acp] + NADPH + H+ (R04725, EC 1.3.1.10). Catalysed by enoyl-[acyl-carrier protein] reductase I: FTL_1442.
Step 21: Dodecanoyl-[acyl-carrier protein] + Malonyl-[acyl-carrier protein] <=> 3-Oxotetradecanoyl-[acp]. Dodecanoyl-[acyl-carrier protein] + Malonyl-[acyl-carrier protein] <=> 3-Oxotetradecanoyl-[acp] + CO2 + Acyl-carrier protein (R04726, EC 2.3.1.179). Catalysed by 3-oxoacyl-[acyl-carrier-protein] synthase II: FTL_1137.
Step 22: 3-Oxotetradecanoyl-[acp] <=> (3R)-3-Hydroxytetradecanoyl-[acyl-carrier protein]. (3R)-3-Hydroxytetradecanoyl-[acyl-carrier protein] + NADP+ <=> 3-Oxotetradecanoyl-[acp] + NADPH + H+ (R04566, EC 1.1.1.100). Catalysed by 3-oxoacyl-[acyl-carrier protein] reductase: FTL_1139, FTL_1245.
Step 23: (3R)-3-Hydroxytetradecanoyl-[acyl-carrier protein] <=> trans-Tetradec-2-enoyl-[acp]. (3R)-3-Hydroxytetradecanoyl-[acyl-carrier protein] <=> trans-Tetradec-2-enoyl-[acp] + H2O (R04568, EC 4.2.1.59). Catalysed by 3-hydroxyacyl-[acyl-carrier-protein] dehydratase: FTL_0538.
Step 24: trans-Tetradec-2-enoyl-[acp] <=> Tetradecanoyl-[acp]. Tetradecanoyl-[acp] + NAD+ <=> trans-Tetradec-2-enoyl-[acp] + NADH + H+ (R04966, EC 1.3.1.9). Catalysed by enoyl-[acyl-carrier protein] reductase I: FTL_1442. Alternatively: Tetradecanoyl-[acp] + NADP+ <=> trans-Tetradec-2-enoyl-[acp] + NADPH + H+ (R04967, EC 1.3.1.10). Catalysed by enoyl-[acyl-carrier protein] reductase I: FTL_1442.
Step 25: Tetradecanoyl-[acp] + Malonyl-[acyl-carrier protein] <=> 3-Oxohexadecanoyl-[acp]. Tetradecanoyl-[acp] + Malonyl-[acyl-carrier protein] <=> 3-Oxohexadecanoyl-[acp] + CO2 + Acyl-carrier protein (R04968, EC 2.3.1.179). Catalysed by 3-oxoacyl-[acyl-carrier-protein] synthase II: FTL_1137.
Step 26: 3-Oxohexadecanoyl-[acp] <=> (3R)-3-Hydroxypalmitoyl-[acyl-carrier protein]. (3R)-3-Hydroxypalmitoyl-[acyl-carrier protein] + NADP+ <=> 3-Oxohexadecanoyl-[acp] + NADPH + H+ (R04543, EC 1.1.1.100). Catalysed by 3-oxoacyl-[acyl-carrier protein] reductase: FTL_1139, FTL_1245.
Step 27: (3R)-3-Hydroxypalmitoyl-[acyl-carrier protein] <=> trans-Hexadec-2-enoyl-[acp]. (3R)-3-Hydroxypalmitoyl-[acyl-carrier protein] <=> trans-Hexadec-2-enoyl-[acp] + H2O (R04544, EC 4.2.1.59). Catalysed by 3-hydroxyacyl-[acyl-carrier-protein] dehydratase: FTL_0538.
Step 28: trans-Hexadec-2-enoyl-[acp] <=> Hexadecanoyl-[acp]. Hexadecanoyl-[acp] + NAD+ <=> trans-Hexadec-2-enoyl-[acp] + NADH + H+ (R04969, EC 1.3.1.9). Catalysed by enoyl-[acyl-carrier protein] reductase I: FTL_1442. Alternatively: Hexadecanoyl-[acp] + NADP+ <=> trans-Hexadec-2-enoyl-[acp] + NADPH + H+ (R04970, EC 1.3.1.10). Catalysed by enoyl-[acyl-carrier protein] reductase I: FTL_1442.

De novo purine biosynthesis, PRPP + glutamine => IMP (module M00048, complete in this genome)
Step 1: 5-Phospho-alpha-D-ribose 1-diphosphate + L-Glutamine <=> 5-Phosphoribosylamine. 5-Phosphoribosylamine + Diphosphate + L-Glutamate <=> L-Glutamine + 5-Phospho-alpha-D-ribose 1-diphosphate + H2O (R01072, EC 2.4.2.14). Catalysed by amidophosphoribosyltransferase: FTL_1861.
Step 2: 5-Phosphoribosylamine <=> 5'-Phosphoribosylglycinamide. ATP + 5-Phosphoribosylamine + Glycine <=> ADP + Orthophosphate + 5'-Phosphoribosylglycinamide (R04144, EC 6.3.4.13). Catalysed by fusion protein PurCD: FTL_0396.
Step 3: 5'-Phosphoribosylglycinamide <=> 5'-Phosphoribosyl-N-formylglycinamide. 10-Formyltetrahydrofolate + 5'-Phosphoribosylglycinamide <=> Tetrahydrofolate + 5'-Phosphoribosyl-N-formylglycinamide (R04325, EC 2.1.2.2). Catalysed by phosphoribosylglycinamide formyltransferase 1: FTL_0397. Alternatively: Formate + ATP + 5'-Phosphoribosylglycinamide <=> ADP + Orthophosphate + 5'-Phosphoribosyl-N-formylglycinamide (R06974, EC 6.3.1.21). Catalysed by phosphoribosylglycinamide formyltransferase 2: FTL_0092.
Step 4: 5'-Phosphoribosyl-N-formylglycinamide <=> 2-(Formamido)-N1-(5'-phosphoribosyl)acetamidine. ATP + 5'-Phosphoribosyl-N-formylglycinamide + L-Glutamine + H2O <=> ADP + Orthophosphate + 2-(Formamido)-N1-(5'-phosphoribosyl)acetamidine + L-Glutamate (R04463, EC 6.3.5.3). Catalysed by phosphoribosylformylglycinamidine synthase: FTL_1860.
Step 5: 2-(Formamido)-N1-(5'-phosphoribosyl)acetamidine <=> Aminoimidazole ribotide. ATP + 2-(Formamido)-N1-(5'-phosphoribosyl)acetamidine <=> ADP + Orthophosphate + Aminoimidazole ribotide (R04208, EC 6.3.3.1). Catalysed by phosphoribosylformylglycinamidine cyclo-ligase: FTL_0395.
Step 6: Aminoimidazole ribotide <=> 5-Carboxyamino-1-(5-phospho-D-ribosyl)imidazole. ATP + Aminoimidazole ribotide + HCO3- <=> ADP + Orthophosphate + 5-Carboxyamino-1-(5-phospho-D-ribosyl)imidazole (R07404, EC 6.3.4.18). Catalysed by 5-(carboxyamino)imidazole ribonucleotide synthase: FTL_0399.
Step 7: 5-Carboxyamino-1-(5-phospho-D-ribosyl)imidazole <=> 1-(5-Phospho-D-ribosyl)-5-amino-4-imidazolecarboxylate (R07405, EC 5.4.99.18). Catalysed by 5-(carboxyamino)imidazole ribonucleotide mutase: FTL_0398.
Step 8: 1-(5-Phospho-D-ribosyl)-5-amino-4-imidazolecarboxylate <=> 1-(5'-Phosphoribosyl)-5-amino-4-(N-succinocarboxamide)-imidazole. ATP + 1-(5-Phospho-D-ribosyl)-5-amino-4-imidazolecarboxylate + L-Aspartate <=> ADP + Orthophosphate + 1-(5'-Phosphoribosyl)-5-amino-4-(N-succinocarboxamide)-imidazole (R04591, EC 6.3.2.6). Catalysed by fusion protein PurCD: FTL_0396.
Step 9: 1-(5'-Phosphoribosyl)-5-amino-4-(N-succinocarboxamide)-imidazole <=> 1-(5'-Phosphoribosyl)-5-amino-4-imidazolecarboxamide. 1-(5'-Phosphoribosyl)-5-amino-4-(N-succinocarboxamide)-imidazole <=> Fumarate + 1-(5'-Phosphoribosyl)-5-amino-4-imidazolecarboxamide (R04559, EC 4.3.2.2). Catalysed by adenylosuccinate lyase: FTL_1850.
Step 10: 1-(5'-Phosphoribosyl)-5-amino-4-imidazolecarboxamide <=> 1-(5'-Phosphoribosyl)-5-formamido-4-imidazolecarboxamide. 10-Formyltetrahydrofolate + 1-(5'-Phosphoribosyl)-5-amino-4-imidazolecarboxamide <=> Tetrahydrofolate + 1-(5'-Phosphoribosyl)-5-formamido-4-imidazolecarboxamide (R04560, EC 2.1.2.3). Catalysed by phosphoribosylaminoimidazolecarboxamide formyltransferase / IMP cyclohydrolase: FTL_1929.
Step 11: 1-(5'-Phosphoribosyl)-5-formamido-4-imidazolecarboxamide <=> IMP. IMP + H2O <=> 1-(5'-Phosphoribosyl)-5-formamido-4-imidazolecarboxamide (R01127, EC 3.5.4.10). Catalysed by phosphoribosylaminoimidazolecarboxamide formyltransferase / IMP cyclohydrolase: FTL_1929.

Citrate cycle (TCA cycle, Krebs cycle) (module M00009, complete in this genome)
Step 1: Acetyl-CoA + Oxaloacetate <=> Citrate. Citrate + CoA <=> Acetyl-CoA + H2O + Oxaloacetate (R00351, EC 2.3.3.1). Catalysed by citrate synthase: FTL_1789.
Step 2: Citrate <=> Isocitrate. Citrate <=> cis-Aconitate + H2O (R01325, EC 4.2.1.3). Catalysed by aconitate hydratase: FTL_1772. Then: Isocitrate <=> cis-Aconitate + H2O (R01900, EC 4.2.1.3). Catalysed by aconitate hydratase: FTL_1772. Alternatively: Citrate <=> Isocitrate (R01324, EC 4.2.1.3). Catalysed by aconitate hydratase: FTL_1772.
Step 3: Isocitrate <=> 2-Oxoglutarate. Isocitrate + NADP+ <=> Oxalosuccinate + NADPH + H+ (R01899, EC 1.1.1.42). Catalysed by isocitrate dehydrogenase: FTL_0588. Then: Oxalosuccinate <=> 2-Oxoglutarate + CO2 (R00268, EC 1.1.1.42). Catalysed by isocitrate dehydrogenase: FTL_0588. Alternatively: Isocitrate + NADP+ <=> 2-Oxoglutarate + CO2 + NADPH + H+ (R00267, EC 1.1.1.42). Catalysed by isocitrate dehydrogenase: FTL_0588.
Step 4: 2-Oxoglutarate + Enzyme N6-(lipoyl)lysine => [Dihydrolipoyllysine-residue succinyltransferase] S-succinyldihydrolipoyllysine. 2-Oxoglutarate + Thiamin diphosphate <=> 3-Carboxy-1-hydroxypropyl-ThPP + CO2 (R00621, EC 1.2.4.2). Catalysed by 2-oxoglutarate dehydrogenase E1 component: FTL_1784. Then: 3-Carboxy-1-hydroxypropyl-ThPP + Enzyme N6-(lipoyl)lysine <=> [Dihydrolipoyllysine-residue succinyltransferase] S-succinyldihydrolipoyllysine + Thiamin diphosphate (R03316, EC 1.2.4.2). Catalysed by 2-oxoglutarate dehydrogenase E1 component: FTL_1784. Alternatively: 2-Oxoglutarate + Enzyme N6-(lipoyl)lysine <=> [Dihydrolipoyllysine-residue succinyltransferase] S-succinyldihydrolipoyllysine + CO2 (R01700, EC 1.2.4.2). Catalysed by 2-oxoglutarate dehydrogenase E1 component: FTL_1784.
Step 5: [Dihydrolipoyllysine-residue succinyltransferase] S-succinyldihydrolipoyllysine => Succinyl-CoA + Enzyme N6-(dihydrolipoyl)lysine. Succinyl-CoA + Enzyme N6-(dihydrolipoyl)lysine <=> CoA + [Dihydrolipoyllysine-residue succinyltransferase] S-succinyldihydrolipoyllysine (R02570, EC 2.3.1.61). Catalysed by 2-oxoglutarate dehydrogenase E2 component (dihydrolipoamide succinyltransferase): FTL_1783.
Step 6: Enzyme N6-(dihydrolipoyl)lysine <=> Enzyme N6-(lipoyl)lysine. Enzyme N6-(dihydrolipoyl)lysine + NAD+ <=> Enzyme N6-(lipoyl)lysine + NADH + H+ (R07618, EC 1.8.1.4). Catalysed by dihydrolipoyl dehydrogenase: FTL_0311.
Step 7: Succinyl-CoA <=> Succinate. ATP + Succinate + CoA <=> ADP + Orthophosphate + Succinyl-CoA (R00405, EC 6.2.1.5). Catalysed by succinyl-CoA synthetase alpha subunit: FTL_1554; succinyl-CoA synthetase beta subunit: FTL_1553.
Step 8: Succinate <=> Fumarate. Quinone + Succinate <=> Hydroquinone + Fumarate (R02164, EC 1.3.5.1). Catalysed by succinate dehydrogenase flavoprotein subunit: FTL_1786; succinate dehydrogenase iron-sulfur subunit: FTL_1785; succinate dehydrogenase cytochrome b subunit: FTL_1788; succinate dehydrogenase membrane anchor subunit: FTL_1787.
Step 9: Fumarate <=> (S)-Malate. (S)-Malate <=> Fumarate + H2O (R01082, EC 4.2.1.2). Catalysed by fumarate hydratase, class I: FTL_0525; fumarate hydratase, class II: FTL_0217.
Step 10: (S)-Malate <=> Oxaloacetate. (S)-Malate + NAD+ <=> Oxaloacetate + NADH + H+ (R00342, EC 1.1.1.37). Catalysed by malate dehydrogenase: FTL_0987.

Pimeloyl-ACP biosynthesis, BioC-BioH pathway, malonyl-ACP => pimeloyl-ACP (module M00572, complete in this genome)
Step 1: Malonyl-[acyl-carrier protein] <=> Malonyl-[acp] methyl ester. S-Adenosyl-L-methionine + Malonyl-[acyl-carrier protein] <=> S-Adenosyl-L-homocysteine + Malonyl-[acp] methyl ester (R09543, EC 2.1.1.197). Catalysed by malonyl-CoA O-methyltransferase: FTL_1274.
Step 2: Malonyl-[acp] methyl ester <=> 3-Ketoglutaryl-[acp] methyl ester. Malonyl-[acp] methyl ester + Malonyl-[acyl-carrier protein] <=> 3-Ketoglutaryl-[acp] methyl ester + CO2 + Acyl-carrier protein (R10115, EC 2.3.1.179). Catalysed by 3-oxoacyl-[acyl-carrier-protein] synthase II: FTL_1137.
Step 3: 3-Ketoglutaryl-[acp] methyl ester <=> 3-Hydroxyglutaryl-[acp] methyl ester. 3-Ketoglutaryl-[acp] methyl ester + NADPH + H+ <=> 3-Hydroxyglutaryl-[acp] methyl ester + NADP+ (R10116, EC 1.1.1.100). Catalysed by 3-oxoacyl-[acyl-carrier protein] reductase: FTL_1139, FTL_1245.
Step 4: 3-Hydroxyglutaryl-[acp] methyl ester <=> Enoylglutaryl-[acp] methyl ester. 3-Hydroxyglutaryl-[acp] methyl ester <=> Enoylglutaryl-[acp] methyl ester + H2O (R10117, EC 4.2.1.59). Catalysed by 3-hydroxyacyl-[acyl-carrier-protein] dehydratase: FTL_0538.
Step 5: Enoylglutaryl-[acp] methyl ester <=> Glutaryl-[acp] methyl ester. Enoylglutaryl-[acp] methyl ester + NADPH + H+ <=> Glutaryl-[acp] methyl ester + NADP+ (R10118, EC 1.3.1.10). Catalysed by enoyl-[acyl-carrier protein] reductase I: FTL_1442.
Step 6: Glutaryl-[acp] methyl ester <=> 3-Ketopimeloyl-[acp] methyl ester. Glutaryl-[acp] methyl ester + Malonyl-[acyl-carrier protein] <=> 3-Ketopimeloyl-[acp] methyl ester + CO2 + Acyl-carrier protein (R10119, EC 2.3.1.179). Catalysed by 3-oxoacyl-[acyl-carrier-protein] synthase II: FTL_1137.
Step 7: 3-Ketopimeloyl-[acp] methyl ester <=> 3-Hydroxypimeloyl-[acp] methyl ester. 3-Ketopimeloyl-[acp] methyl ester + NADPH + H+ <=> 3-Hydroxypimeloyl-[acp] methyl ester + NADP+ (R10120, EC 1.1.1.100). Catalysed by 3-oxoacyl-[acyl-carrier protein] reductase: FTL_1139, FTL_1245.
Step 8: 3-Hydroxypimeloyl-[acp] methyl ester <=> Enoylpimeloyl-[acp] methyl ester. 3-Hydroxypimeloyl-[acp] methyl ester <=> Enoylpimeloyl-[acp] methyl ester + H2O (R10121, EC 4.2.1.59). Catalysed by 3-hydroxyacyl-[acyl-carrier-protein] dehydratase: FTL_0538.
Step 9: Enoylpimeloyl-[acp] methyl ester <=> Pimeloyl-[acyl-carrier protein] methyl ester. Enoylpimeloyl-[acp] methyl ester + NADPH + H+ <=> Pimeloyl-[acyl-carrier protein] methyl ester + NADP+ (R10122, EC 1.3.1.10). Catalysed by enoyl-[acyl-carrier protein] reductase I: FTL_1442.
Step 10: Pimeloyl-[acyl-carrier protein] methyl ester <=> Pimeloyl-[acyl-carrier protein]. Pimeloyl-[acyl-carrier protein] methyl ester + H2O <=> Pimeloyl-[acyl-carrier protein] + Methanol (R09725, EC 3.1.1.85). Catalysed by pimeloyl-[acyl-carrier protein] methyl ester esterase: FTL_1266.

Deoxyribonucleotide biosynthesis, ADP/GDP/CDP/UDP => dATP/dGTP/dCTP/dUTP (module M00053, complete in this genome)
Step 1: ADP <=> dADP. dADP + Thioredoxin disulfide + H2O <=> Thioredoxin + ADP (R02017, EC 1.17.4.1). Catalysed by ribonucleoside-diphosphate reductase alpha chain: FTL_0986; ribonucleoside-diphosphate reductase beta chain: FTL_0984.
Step 2: dADP <=> dATP. ATP + dADP <=> ADP + dATP (R01137, EC 2.7.4.6). Catalysed by nucleoside-diphosphate kinase: FTL_1310.
Step 3: New starting compound: GDP <=> dGDP. dGDP + Thioredoxin disulfide + H2O <=> GDP + Thioredoxin (R02019, EC 1.17.4.1). Catalysed by ribonucleoside-diphosphate reductase alpha chain: FTL_0986; ribonucleoside-diphosphate reductase beta chain: FTL_0984.
Step 4: dGDP <=> dGTP. ATP + dGDP <=> ADP + dGTP (R01857, EC 2.7.4.6). Catalysed by nucleoside-diphosphate kinase: FTL_1310.
Step 5: New starting compound: CDP <=> dCDP. dCDP + Thioredoxin disulfide + H2O <=> Thioredoxin + CDP (R02024, EC 1.17.4.1). Catalysed by ribonucleoside-diphosphate reductase alpha chain: FTL_0986; ribonucleoside-diphosphate reductase beta chain: FTL_0984.
Step 6: dCDP <=> dCTP. ATP + dCDP <=> ADP + dCTP (R02326, EC 2.7.4.6). Catalysed by nucleoside-diphosphate kinase: FTL_1310.
Step 7: New starting compound: UDP <=> dUDP. dUDP + Thioredoxin disulfide + H2O <=> Thioredoxin + UDP (R02018, EC 1.17.4.1). Catalysed by ribonucleoside-diphosphate reductase alpha chain: FTL_0986; ribonucleoside-diphosphate reductase beta chain: FTL_0984.
Step 8: dUDP <=> dUTP. ATP + dUDP <=> ADP + dUTP (R02331, EC 2.7.4.6). Catalysed by nucleoside-diphosphate kinase: FTL_1310.

Gluconeogenesis, oxaloacetate => fructose-6P (module M00003, complete in this genome)
Step 1: Oxaloacetate <=> Phosphoenolpyruvate. ATP + Oxaloacetate <=> ADP + Phosphoenolpyruvate + CO2 (R00341, EC 4.1.1.49). Catalysed by phosphoenolpyruvate carboxykinase (ATP): FTL_1616.
Step 2: Phosphoenolpyruvate <=> 2-Phospho-D-glycerate. 2-Phospho-D-glycerate <=> Phosphoenolpyruvate + H2O (R00658, EC 4.2.1.11). Catalysed by enolase 1/2/3: FTL_1527.
Step 3: 2-Phospho-D-glycerate <=> 3-Phospho-D-glycerate (R01518, EC 5.4.2.12). Catalysed by 2,3-bisphosphoglycerate-independent phosphoglycerate mutase: FTL_1490.
Step 4: 3-Phospho-D-glycerate <=> 3-Phospho-D-glyceroyl phosphate. ATP + 3-Phospho-D-glycerate <=> ADP + 3-Phospho-D-glyceroyl phosphate (R01512, EC 2.7.2.3). Catalysed by phosphoglycerate kinase: FTL_1147.
Step 5: 3-Phospho-D-glyceroyl phosphate <=> D-Glyceraldehyde 3-phosphate. D-Glyceraldehyde 3-phosphate + Orthophosphate + NAD+ <=> 3-Phospho-D-glyceroyl phosphate + NADH + H+ (R01061, EC 1.2.1.12). Catalysed by glyceraldehyde 3-phosphate dehydrogenase (phosphorylating): FTL_1146.
Step 6: D-Glyceraldehyde 3-phosphate <=> Glycerone phosphate (R01015, EC 5.3.1.1). Catalysed by triosephosphate isomerase (TIM): FTL_1780.
Step 7: Glycerone phosphate + D-Glyceraldehyde 3-phosphate <=> D-Fructose 1,6-bisphosphate. D-Fructose 1,6-bisphosphate <=> Glycerone phosphate + D-Glyceraldehyde 3-phosphate (R01068, EC 4.1.2.13). Catalysed by fructose-bisphosphate aldolase, class II: FTL_1149.
Step 8: D-Fructose 1,6-bisphosphate <=> D-Fructose 6-phosphate. D-Fructose 1,6-bisphosphate + H2O <=> D-Fructose 6-phosphate + Orthophosphate (R00762, EC 3.1.3.11). Catalysed by fructose-1,6-bisphosphatase II: FTL_1701.

Shikimate pathway, phosphoenolpyruvate + erythrose-4P => chorismate (module M00022, complete in this genome)
Step 1: Phosphoenolpyruvate + D-Erythrose 4-phosphate <=> 2-Dehydro-3-deoxy-D-arabino-heptonate 7-phosphate. Phosphoenolpyruvate + D-Erythrose 4-phosphate + H2O <=> 2-Dehydro-3-deoxy-D-arabino-heptonate 7-phosphate + Orthophosphate (R01826, EC 2.5.1.54). Catalysed by 3-deoxy-7-phosphoheptulonate synthase: FTL_1240.
Step 2: 2-Dehydro-3-deoxy-D-arabino-heptonate 7-phosphate <=> 3-Dehydroquinate. 2-Dehydro-3-deoxy-D-arabino-heptonate 7-phosphate <=> 3-Dehydroquinate + Orthophosphate (R03083, EC 4.2.3.4). Catalysed by 3-dehydroquinate synthase: FTL_0802.
Step 3: 3-Dehydroquinate <=> 3-Dehydroshikimate. 3-Dehydroquinate <=> 3-Dehydroshikimate + H2O (R03084, EC 4.2.1.10). Catalysed by 3-dehydroquinate dehydratase II: FTL_1593.
Step 4: 3-Dehydroshikimate <=> Shikimate. Shikimate + NADP+ <=> 3-Dehydroshikimate + NADPH + H+ (R02413, EC 1.1.1.25). Catalysed by shikimate dehydrogenase: FTL_0173.
Step 5: Shikimate <=> Shikimate 3-phosphate. ATP + Shikimate <=> ADP + Shikimate 3-phosphate (R02412, EC 2.7.1.71). Catalysed by shikimate kinase: FTL_0801.
Step 6: Shikimate 3-phosphate <=> 5-O-(1-Carboxyvinyl)-3-phosphoshikimate. Phosphoenolpyruvate + Shikimate 3-phosphate <=> Orthophosphate + 5-O-(1-Carboxyvinyl)-3-phosphoshikimate (R03460, EC 2.5.1.19). Catalysed by 3-phosphoshikimate 1-carboxyvinyltransferase: FTL_0852.
Step 7: 5-O-(1-Carboxyvinyl)-3-phosphoshikimate <=> Chorismate. 5-O-(1-Carboxyvinyl)-3-phosphoshikimate <=> Chorismate + Orthophosphate (R01714, EC 4.2.3.5). Catalysed by chorismate synthase: FTL_0377.

UDP-MurNAc biosynthesis, Fru-6P => UDP-MurNAc (module M00995, complete in this genome)
Step 1: D-Fructose 6-phosphate <=> D-Glucosamine 6-phosphate. L-Glutamine + D-Fructose 6-phosphate <=> L-Glutamate + D-Glucosamine 6-phosphate (R00768, EC 2.6.1.16). Catalysed by glutamine---fructose-6-phosphate transaminase (isomerizing): FTL_0454, FTL_0864.
Step 2: D-Glucosamine 6-phosphate <=> alpha-D-Glucosamine 1-phosphate. alpha-D-Glucosamine 1-phosphate <=> D-Glucosamine 6-phosphate (R02060, EC 5.4.2.10). Catalysed by phosphoglucosamine mutase: FTL_1781.
Step 3: alpha-D-Glucosamine 1-phosphate <=> N-Acetyl-alpha-D-glucosamine 1-phosphate. Acetyl-CoA + alpha-D-Glucosamine 1-phosphate <=> CoA + N-Acetyl-alpha-D-glucosamine 1-phosphate (R05332, EC 2.3.1.157). Catalysed by bifunctional UDP-N-acetylglucosamine pyrophosphorylase / glucosamine-1-phosphate N-acetyltransferase: FTL_0453.
Step 4: N-Acetyl-alpha-D-glucosamine 1-phosphate <=> UDP-N-acetyl-alpha-D-glucosamine. UTP + N-Acetyl-alpha-D-glucosamine 1-phosphate <=> Diphosphate + UDP-N-acetyl-alpha-D-glucosamine (R00416, EC 2.7.7.23). Catalysed by bifunctional UDP-N-acetylglucosamine pyrophosphorylase / glucosamine-1-phosphate N-acetyltransferase: FTL_0453.
Step 5: UDP-N-acetyl-alpha-D-glucosamine <=> UDP-N-acetyl-3-(1-carboxyvinyl)-D-glucosamine. Phosphoenolpyruvate + UDP-N-acetyl-alpha-D-glucosamine <=> UDP-N-acetyl-3-(1-carboxyvinyl)-D-glucosamine + Orthophosphate (R00660, EC 2.5.1.7). Catalysed by UDP-N-acetylglucosamine 1-carboxyvinyltransferase: FTL_0413.
Step 6: UDP-N-acetyl-3-(1-carboxyvinyl)-D-glucosamine <=> UDP-N-acetylmuramate. UDP-N-acetylmuramate + NAD+ <=> UDP-N-acetyl-3-(1-carboxyvinyl)-D-glucosamine + NADH + H+ (R03191, EC 1.3.1.98). Catalysed by UDP-N-acetylmuramate dehydrogenase: FTL_0412. Alternatively: UDP-N-acetylmuramate + NADP+ <=> UDP-N-acetyl-3-(1-carboxyvinyl)-D-glucosamine + NADPH + H+ (R03192, EC 1.3.1.98). Catalysed by UDP-N-acetylmuramate dehydrogenase: FTL_0412.

Pyrimidine deoxyribonucleotide biosynthesis, UDP => dTTP (module M00938, complete in this genome)
Step 1: UDP <=> dUDP. Reaction R02018 (FTL_0986, FTL_0984), as in step 7 of module M00053.
Step 2: dUDP <=> dUTP. Reaction R02331 (FTL_1310), as in step 8 of module M00053.
Step 3: dUTP <=> dUMP. dUTP + H2O <=> dUMP + Diphosphate (R02100, EC 3.6.1.23). Catalysed by dUTP diphosphatase: FTL_0230.
Step 4: dUMP <=> dTMP. dUMP + 5,10-Methylenetetrahydrofolate <=> Dihydrofolate + dTMP (R02101, EC 2.1.1.45). Catalysed by thymidylate synthase: FTL_0715.
Step 5: dTMP <=> dTDP. ATP + dTMP <=> ADP + dTDP (R02094, EC 2.7.4.9). Catalysed by dTMP kinase: FTL_1660.
Step 6: dTDP <=> dTTP. ATP + dTDP <=> ADP + dTTP (R02093, EC 2.7.4.6). Catalysed by nucleoside-diphosphate kinase: FTL_1310.

Guanine ribonucleotide biosynthesis, IMP => GDP,GTP (module M00050, complete in this genome)
Step 1: IMP <=> Xanthosine 5'-phosphate. IMP + NAD+ + H2O <=> Xanthosine 5'-phosphate + NADH + H+ (R01130, EC 1.1.1.205). Catalysed by IMP dehydrogenase: FTL_1478.
Step 2: Xanthosine 5'-phosphate <=> GMP. ATP + Xanthosine 5'-phosphate + Ammonia <=> AMP + Diphosphate + GMP (R01230, EC 6.3.5.2). Catalysed by GMP synthase (glutamine-hydrolysing): FTL_1071. Alternatively: ATP + Xanthosine 5'-phosphate + L-Glutamine + H2O <=> AMP + Diphosphate + GMP + L-Glutamate (R01231, EC 6.3.5.2). Catalysed by GMP synthase (glutamine-hydrolysing): FTL_1071.
Step 3: GMP <=> GDP. ATP + GMP <=> ADP + GDP (R00332, EC 2.7.4.8). Catalysed by guanylate kinase: FTL_1391.
Step 4: GDP <=> GTP. ATP + GDP <=> ADP + GTP (R00330, EC 2.7.4.6). Catalysed by nucleoside-diphosphate kinase: FTL_1310.

Pyrimidine ribonucleotide biosynthesis, UMP => UDP/UTP,CDP/CTP (module M00052, complete in this genome)
Step 1: UMP <=> UDP. ATP + UMP <=> ADP + UDP (R00158, EC 2.7.4.22). Catalysed by uridylate kinase: FTL_0226.
Step 2: UDP <=> UTP. ATP + UDP <=> ADP + UTP (R00156, EC 2.7.4.6). Catalysed by nucleoside-diphosphate kinase: FTL_1310.
Step 3: UTP <=> CTP. ATP + UTP + Ammonia <=> ADP + Orthophosphate + CTP (R00571, EC 6.3.4.2). Catalysed by CTP synthase: FTL_1311. Alternatively: ATP + UTP + L-Glutamine + H2O <=> ADP + Orthophosphate + CTP + L-Glutamate (R00573, EC 6.3.4.2). Catalysed by CTP synthase: FTL_1311.
Step 4: CTP <=> CDP. ATP + CDP <=> ADP + CTP (R00570, EC 2.7.4.6). Catalysed by nucleoside-diphosphate kinase: FTL_1310.

Pentose phosphate pathway, non-oxidative phase, fructose-6P => ribose-5P (module M00007, complete in this genome)
Step 1: D-Fructose 6-phosphate + D-Glyceraldehyde 3-phosphate <=> D-Erythrose 4-phosphate + D-Xylulose 5-phosphate (R01067, EC 2.2.1.1). Catalysed by transketolase: FTL_1145.
Step 2: D-Erythrose 4-phosphate + D-Fructose 6-phosphate <=> Sedoheptulose 7-phosphate + D-Glyceraldehyde 3-phosphate. Sedoheptulose 7-phosphate + D-Glyceraldehyde 3-phosphate <=> D-Erythrose 4-phosphate + D-Fructose 6-phosphate (R08575, EC 2.2.1.2). Catalysed by transaldolase: FTL_1109.
Step 3: Sedoheptulose 7-phosphate + D-Glyceraldehyde 3-phosphate <=> D-Ribose 5-phosphate + D-Xylulose 5-phosphate (R01641, EC 2.2.1.1). Catalysed by transketolase: FTL_1145.
